Drug metabolism in Staphylococcus epidermidis NIHLM018
Subsystem of AGORA2 Staphylococcus epidermidis NIHLM018, a genome-scale metabolic model of Staphylococcus epidermidis NIHLM018, version 2.01. It holds 7 reactions and 4 genes.

- 5-Aminosalicylic Acid (Mesalamine) [extracellular space] + Acetyl-CoA [cytosol] => N-Acetyl-5-Aminosalicylic Acid [extracellular space] + Coenzyme A [cytosol]. 5-aminosalicylic acid acetylation, encoded by 979215.3.1341_49.peg.
- O2 [extracellular space] + R788 (Fostamatinib) [extracellular space] => Carbon dioxide [extracellular space] + proton [cytosol] + hydrogenphosphate [cytosol] + R406 [extracellular space]. Glycerone Phosphate Phosphohydrolase (Fostamatinib), encoded by 979215.3.1071.peg.
- Chloramphenicol + proton + Nicotinamide adenine dinucleotide phosphate - reduced <=> Water + Nicotinamide adenine dinucleotide phosphate + Nitrosochloramphenicol in the cytosol. Chloramphenicol Microbiota nitroreduction, encoded by 979215.3.401.peg.
- Clonazepam + 3 proton + 3 Nicotinamide adenine dinucleotide phosphate - reduced <=> 7-Aminoclonazepam + 2 Water + 3 Nicotinamide adenine dinucleotide phosphate in the cytosol. Clonazepam Microbiota nitroreduction, encoded by 979215.3.401.peg.
- Gemcitabine + Water + proton => 2,2-Difluorodeoxyuridine + Ammonium in the cytosol. Cytidine Deaminase (Gemcitabine), encoded by 979215.3.594.peg.
- Acetyl-CoA [cytosol] + Isoniazid [extracellular space] <=> N-Acetylisoniazid [extracellular space] + Coenzyme A [cytosol]. 5-aminosalicylic acid acetylation, encoded by 979215.3.1341_49.peg.
- 3 proton + 3 Nicotinamide adenine dinucleotide phosphate - reduced + Nitrazepam, Benzalin, Neozepam <=> 7-Amino Nitrozepam + 2 Water + 3 Nicotinamide adenine dinucleotide phosphate in the cytosol. Nitrazepam Microbiota nitroreduction, encoded by 979215.3.401.peg.

Genes: 979215.3.1341_49.peg, 979215.3.1071.peg, 979215.3.401.peg, 979215.3.594.peg